# Pentose and glucuronate interconversions - Desulfitobacterium hafniense Y51
KEGG pathway dsy00040
Organism: Desulfitobacterium hafniense Y51 (Prokaryotes > Bacteria > Clostridia > Desulfitobacterium)
Projected from a reference pathway through KEGG orthologs, so not all of it need apply to this organism.
Class: Metabolism > Carbohydrate metabolism

Reactions:
* UDP-glucose <=> UDP-glucuronate. UDP-glucose + H2O + 2 NAD+ <=> UDP-glucuronate + 2 NADH + 2 H+ (R00286, EC 1.1.1.22). Catalysed by UDPglucose 6-dehydrogenase: DSY2447.
* D-Glucose 1-phosphate => UDP-glucose. UTP + D-Glucose 1-phosphate <=> Diphosphate + UDP-glucose (R00289, EC 2.7.7.9). Catalysed by UTP--glucose-1-phosphate uridylyltransferase: DSY3353.
* D-Altronate => 2-Dehydro-3-deoxy-D-gluconate. D-Altronate <=> 2-Dehydro-3-deoxy-D-gluconate + H2O (R01540, EC 4.2.1.7). Catalysed by altronate dehydratase small subunit: DSY2104; altronate dehydratase large subunit: DSY2105.
* D-Ribulose 5-phosphate <=> D-Xylulose 5-phosphate (R01529, EC 5.1.3.1). Catalysed by ribulose-phosphate 3-epimerase: DSY2683, DSY3012.
* D-Ribulose 1-phosphate <=> Glycerone phosphate + Glycolaldehyde (R12696, EC 4.1.2.17). Catalysed by L-fuculose-phosphate aldolase: DSY2602.
* D-Ribitol 5-phosphate <=> CDP-ribitol. CTP + D-Ribitol 5-phosphate <=> Diphosphate + CDP-ribitol (R02921, EC 2.7.7.40). Catalysed by D-ribitol-5-phosphate cytidylyltransferase: DSY3011.
